Pathway: Metabolic pathways - Manihot esculenta (cassava) (part 11 of 14)
KEGG pathway mesc01100
Organism: Manihot esculenta (cassava) (Eukaryotes > Plants > Eudicots > Spurge family)
Derived from the reference map by orthology, which does not show that the pathway is active here.

## Further reactions
  Undecaprenyl-diphospho-N-acetylmuramoyl-L-alanyl-D-glutamyl-meso-2,6-diaminopimeloyl-D-alanyl-D-alanine <=> Undecaprenyl-diphospho-N-acetylmuramoyl-(N-acetylglucosamine)-L-alanyl-D-glutamyl-meso-2,6-diaminopimeloyl-D-alanyl-D-alanine. Undecaprenyl-diphospho-N-acetylmuramoyl-L-alanyl-D-glutamyl-meso-2,6-diaminopimeloyl-D-alanyl-D-alanine + UDP-N-acetyl-alpha-D-glucosamine <=> Undecaprenyl-diphospho-N-acetylmuramoyl-(N-acetylglucosamine)-L-alanyl-D-glutamyl-meso-2,6-diaminopimeloyl-D-alanyl-D-alanine + UDP (R05032, EC 2.4.1.227). Catalysed by UDP-N-acetylglucosamine--N-acetylmuramyl-(pentapeptide) pyrophosphoryl-undecaprenol N-acetylglucosamine transferase: 110624499.
  UDP-glucose <=> D-Glucose 1-phosphate. UDP-glucose + H2O <=> UMP + D-Glucose 1-phosphate (R00287, EC 3.6.1.9). Catalysed by ectonucleotide pyrophosphatase/phosphodiesterase family member 1/3: 110603394, 110610877.
  Sucrose <=> D-Glucose + D-Fructose. Sucrose + H2O <=> D-Fructose + D-Glucose (R00801, EC 3.2.1.20, 3.2.1.26). Catalysed by alpha-glucosidase: 110603263, 110603680; beta-fructofuranosidase: 110606650, 110612297, 110614011, 110614912, 110617395, 110621386, 110621703, 110623595, 110626819.
  alpha,alpha-Trehalose <=> D-Glucose. alpha,alpha-Trehalose + H2O <=> 2 D-Glucose (R00010, EC 3.2.1.28). Catalysed by alpha,alpha-trehalase: 110605391, 110627162.
  UDP-glucose <=> Sucrose. UDP-glucose + D-Fructose <=> UDP + Sucrose (R00806, EC 2.4.1.13). Catalysed by sucrose synthase: 110602887, 110603638, 110610584, 110611700, 110612799, 110617712, 110630948.
  UDP-glucose <=> alpha,alpha'-Trehalose 6-phosphate. UDP-glucose + alpha-D-Glucose 6-phosphate <=> UDP + alpha,alpha'-Trehalose 6-phosphate (R02737, EC 2.4.1.15). Catalysed by trehalose 6-phosphate synthase/phosphatase: 110599614, 110601116, 110601291, 110602161, 110602420, 110602852, 110604398, 110605024, 110610863, 110611765, 110615034, 110617247.
  alpha,alpha'-Trehalose 6-phosphate <=> alpha,alpha-Trehalose. alpha,alpha'-Trehalose 6-phosphate + H2O <=> alpha,alpha-Trehalose + Orthophosphate (R02778, EC 3.1.3.12). Catalysed by trehalose 6-phosphate phosphatase: 110599883, 110600460, 110606388, 110606906, 110608818, 110616848, 110618113, 110627838, 110628116, 110629586; trehalose 6-phosphate synthase/phosphatase: 110599614, 110601116, 110601291, 110602161, 110602420, 110602852, 110604398, 110605024, 110610863, 110611765, 110615034, 110617247.
  Cellobiose <=> D-Glucose. Cellobiose + H2O <=> 2 D-Glucose (R00306, EC 3.2.1.21). Catalysed by beta-glucosidase: 110599703, 110600255, 110601324, 110612559, 110615840, 110617721, 110626424, 110628887, 122724050, 122724065; beta-glucosidase: 110614191, 110616465, 110620297, 110622477, 110624903, 110626576, 122722626; beta-glucosidase: 110600210, 110602151, 110603741, 110610589, 110612024.
  Cellulose <=> Cellodextrin. Cellulose + H2O <=> Cellulose + Cellodextrin (R11307, EC 3.2.1.4). Catalysed by endoglucanase: 110599787, 110600847, 110603497, 110606053, 110607072, 110607221, 110607611, 110609095, 110609314, 110609994, 110611153, 110612789, 110616992, 110617263, 110626058, 110627092, 110628418.
  Cellodextrin <=> Cellobiose. Cellodextrin + (n-2) H2O <=> (n-2) D-Glucose + Cellobiose (R02887, EC 3.2.1.21). Catalysed by beta-glucosidase: 110599703, 110600255, 110601324, 110612559, 110615840, 110617721, 110626424, 110628887, 122724050, 122724065; beta-glucosidase: 110614191, 110616465, 110620297, 110622477, 110624903, 110626576, 122722626; beta-glucosidase: 110600210, 110602151, 110603741, 110610589, 110612024.
  Cellodextrin <=> Cellobiose (R11308, EC 3.2.1.4). Catalysed by endoglucanase: 110599787, 110600847, 110603497, 110606053, 110607072, 110607221, 110607611, 110609095, 110609314, 110609994, 110611153, 110612789, 110616992, 110617263, 110626058, 110627092, 110628418.
  1,3-beta-D-Glucan <=> D-Glucose. 1,3-beta-D-Glucan + H2O <=> D-Glucose + 1,3-beta-D-Glucan (R00308, EC 3.2.1.39). Catalysed by glucan endo-1,3-beta-glucosidase 1/2/3: 110601435, 110602821, 110604428, 110605287, 110606194; glucan endo-1,3-beta-glucosidase 4: 110600738, 110603772; glucan endo-1,3-beta-glucosidase 5/6: 110606838, 110609378.
  beta-D-Glucoside <=> D-Glucose. beta-D-Glucoside + H2O <=> D-Glucose + ROH (R03527, EC 3.2.1.21). Catalysed by beta-glucosidase: 110599703, 110600255, 110601324, 110612559, 110615840, 110617721, 110626424, 110628887, 122724050, 122724065; beta-glucosidase: 110614191, 110616465, 110620297, 110622477, 110624903, 110626576, 122722626; beta-glucosidase: 110600210, 110602151, 110603741, 110610589, 110612024.
  UDP-glucuronate <=> UDP-apiose. UDP-glucuronate <=> UDP-apiose + CO2 (R01386). Catalysed by UDP-apiose/xylose synthase: 110614121, 110625749, 110626553.
  D-Glucuronolactone <=> D-Glucarate. D-Glucuronolactone + NAD+ + 2 H2O <=> D-Glucarate + NADH + H+ (R02957, EC 1.2.1.3). Catalysed by aldehyde dehydrogenase (NAD+): 110599857, 110605062, 110606016, 110606159, 110607120, 110617055, 110628642, 110630203, 110630855; aldehyde dehydrogenase family 7 member A1: 110613709, 110626659, 110626662.
  O-Succinyl-L-homoserine <=> 2-Oxobutanoate. O-Succinyl-L-homoserine + H2O <=> 2-Oxobutanoate + Succinate + Ammonia (R00999, EC 2.5.1.48). Catalysed by cystathionine gamma-synthase: 110609102, 110630068.
  O-Succinyl-L-homoserine <=> L-Homocysteine. O-Succinyl-L-homoserine + Hydrogen sulfide <=> L-Homocysteine + Succinate (R01288, EC 2.5.1.48). Catalysed by cystathionine gamma-synthase: 110609102, 110630068.
  (GlcNAc)3 (LFuc)1 (Man)3 (Asn)1 <=> (GlcNAc)3 (LFuc)2 (Man)3. GDP-L-fucose + G10770 <=> GDP + G05477 (R11318, EC 2.4.1.214). Catalysed by glycoprotein 3-alpha-L-fucosyltransferase: 110619657.
  (GlcNAc)4 (Man)3 (Asn)1 <=> (GlcNAc)4 (Man)3 (Xyl)1 (Asn)1. UDP-D-xylose + G00015 <=> UDP + G00179 (R06016, EC 2.4.2.38). Catalysed by glycoprotein 2-beta-D-xylosyltransferase: 110601951.
  (GlcNAc)4 (Man)3 (Xyl)1 (Asn)1 <=> (GlcNAc)4 (LFuc)1 (Man)3 (Xyl)1 (Asn)1. GDP-L-fucose + G00179 <=> GDP + G13056 (R09318, EC 2.4.1.214). Catalysed by glycoprotein 3-alpha-L-fucosyltransferase: 110619657.
  Indole-3-acetaldehyde <=> Indole-3-acetate. Indole-3-acetaldehyde + NAD+ + H2O <=> Indole-3-acetate + NADH + H+ (R02678, EC 1.2.1.3). Catalysed by aldehyde dehydrogenase (NAD+): 110599857, 110605062, 110606016, 110606159, 110607120, 110617055, 110628642, 110630203, 110630855; aldehyde dehydrogenase family 7 member A1: 110613709, 110626659, 110626662.
  Indolepyruvate <=> Indole-3-acetate. Indolepyruvate + NADPH + H+ + Oxygen <=> Indole-3-acetate + NADP+ + H2O + CO2 (R10181, EC 1.14.13.168). Catalysed by indole-3-pyruvate monooxygenase: 110602452, 110603417, 110603477, 110604143, 110604954, 110606177, 110607468, 110608051, 110608837, 110611665, 110612253, 110619578, 110620746, 110628745, 110629615, 122723374.
  (Indol-3-yl)acetamide <=> Indole-3-acetate. (Indol-3-yl)acetamide + H2O <=> Indole-3-acetate + Ammonia (R03096, EC 3.5.1.4). Catalysed by amidase: 110607593, 110608083, 110612608, 110612932, 110623157, 110626274.
  Indolylmethylthiohydroximate <=> Indolylmethyl-desulfoglucosinolate. Indolylmethylthiohydroximate + UDP-glucose <=> Indolylmethyl-desulfoglucosinolate + UDP (R08164, EC 2.4.1.195). Catalysed by N-hydroxythioamide S-beta-glucosyltransferase: 110614697, 110617217, 110627858.
  L-Tryptophan <=> Indolepyruvate. L-Tryptophan + Pyruvate <=> Indolepyruvate + L-Alanine (R10180, EC 2.6.1.99). Catalysed by L-tryptophan---pyruvate aminotransferase: 110627445, 110631077.
  3,4-Dihydroxy-L-phenylalanine <=> L-Tyrosine. Oxygen + 2 L-Tyrosine <=> 2 3,4-Dihydroxy-L-phenylalanine (R00031, EC 1.10.3.1). Catalysed by polyphenol oxidase: 110605532.
  3,4-Dihydroxy-L-phenylalanine <=> Dopaquinone. Oxygen + 2 3,4-Dihydroxy-L-phenylalanine <=> 2 Dopaquinone + 2 H2O (R00045, EC 1.10.3.1). Catalysed by polyphenol oxidase: 110605532.
  3-Hydroxyanthranilate <=> Cinnavalininate. 2 3-Hydroxyanthranilate + 4 Oxygen <=> Cinnavalininate + 2 Superoxide + 2 Hydrogen peroxide + 2 H+ (R02670, EC 1.11.1.6). Catalysed by catalase: 110606601, 110606602, 110607542, 110615231, 110615233, 110621051.
  Nicotinate D-ribonucleotide <=> Nicotinate. Nicotinate D-ribonucleotide + Diphosphate + ADP + Orthophosphate <=> Nicotinate + 5-Phospho-alpha-D-ribose 1-diphosphate + ATP + H2O + H+ (R01724, EC 6.3.4.21). Catalysed by nicotinate phosphoribosyltransferase: 110628625.
  Nicotinate D-ribonucleotide <=> Deamino-NAD+. Deamino-NAD+ + H2O <=> AMP + Nicotinate D-ribonucleotide (R03004, EC 3.6.1.22, 3.6.1.9). Catalysed by ectonucleotide pyrophosphatase/phosphodiesterase family member 1/3: 110603394, 110610877; NAD+ diphosphatase: 110617586, 110630969.
  Nicotinate D-ribonucleotide <=> Nicotinate D-ribonucleoside. Nicotinate D-ribonucleotide + H2O <=> Nicotinate D-ribonucleoside + Orthophosphate (R03346, EC 3.1.3.5, 3.1.3.-). Catalysed by 5'/3'-nucleotidase: 110602188, 110610944, 110626959; pyrimidine and pyridine-specific 5'-nucleotidase: 110599955, 110615856.
  Nicotinate D-ribonucleoside <=> Nicotinate. Nicotinate D-ribonucleoside + H2O <=> Nicotinate + D-Ribose (R10046, EC 3.2.2.3). Catalysed by uridine nucleosidase: 110615261, 110622086.
  NAD+ <=> NADP+. ATP + NAD+ <=> ADP + NADP+ (R00104, EC 2.7.1.23). Catalysed by NAD+ kinase: 110600185, 110601218, 110606709, 110617726.
  NAD+ <=> Nicotinamide. NAD+ + Histone N6-acetyl-L-lysine + H2O <=> Nicotinamide + Histone-L-lysine + O-Acetyl-ADP-ribose + H+ (R10633, EC 2.3.1.286). Catalysed by NAD-dependent protein deacetylase/lipoamidase sirtuin 4: 110628262, 110628620; NAD-dependent protein deacetylase sirtuin 6: 110611447.
  NAD+ <=> Nicotinamide. NAD+ + Protein N6-acetyl-L-lysine + H2O <=> Nicotinamide + Protein lysine + O-Acetyl-ADP-ribose + H+ (R10634, EC 2.3.1.286). Catalysed by NAD-dependent protein deacetylase/lipoamidase sirtuin 4: 110628262, 110628620; NAD-dependent protein deacetylase sirtuin 6: 110611447.
  dGDP <=> dGTP. dGTP + Pyruvate <=> dGDP + Phosphoenolpyruvate (R01858, EC 2.7.1.40). Catalysed by pyruvate kinase: 110600017, 110600200, 110601666, 110601710, 110602826, 110605334, 110611476, 110613444, 110617587, 110619369, 110619371, 110621056, 110622003, 110622960, 110623656, 110625026.
  dGDP <=> dGMP. ATP + dGMP <=> ADP + dGDP (R02090, EC 2.7.4.8). Catalysed by guanylate kinase: 110611949, 110621334, 110623646.
  dCDP <=> dCMP. ATP + dCMP <=> ADP + dCDP (R01665, EC 2.7.4.14). Catalysed by UMP-CMP kinase: 110599986, 110606700, 110615996, 110631217.
  dCDP <=> dCMP. dCDP + H2O <=> dCMP + Orthophosphate (R01667, EC 3.6.1.12). Catalysed by dCTP diphosphatase: 110601466, 110612236, 110617322, 110627918, 110629698, 110630806.
  Links Enzyme N6-(lipoyl)lysine + 4-Methyl-2-oxopentanoate and [Dihydrolipoyllysine-residue (2-methylpropanoyl)transferase] S-(3-methylbutanoyl)dihydrolipoyllysine. 4-Methyl-2-oxopentanoate + Enzyme N6-(lipoyl)lysine <=> [Dihydrolipoyllysine-residue (2-methylpropanoyl)transferase] S-(3-methylbutanoyl)dihydrolipoyllysine + CO2 (R01702, EC 1.2.4.4). Catalysed by 2-oxoisovalerate dehydrogenase E1 component subunit alpha: 110609693, 110628193; 2-oxoisovalerate dehydrogenase E1 component subunit beta: 110602490.
  (22S)-22-Hydroxycampest-4-en-3-one <=> Campest-4-en-3-one. Campest-4-en-3-one + Oxygen + [Reduced NADPH---hemoprotein reductase] <=> (22S)-22-Hydroxycampest-4-en-3-one + [Oxidized NADPH---hemoprotein reductase] + H2O (R07452, EC 1.14.14.178). Catalysed by steroid 22S-hydroxylase: 110603714; steroid 22S-hydroxylase: 110602755, 110605043, 110629477.
  22alpha-Hydroxy-5alpha-campestan-3-one <=> 5alpha-Campestan-3-one. 5alpha-Campestan-3-one + Oxygen + [Reduced NADPH---hemoprotein reductase] <=> 22alpha-Hydroxy-5alpha-campestan-3-one + [Oxidized NADPH---hemoprotein reductase] + H2O (R07453, EC 1.14.14.178). Catalysed by steroid 22S-hydroxylase: 110603714; steroid 22S-hydroxylase: 110602755, 110605043, 110629477.
  5alpha-Campestan-3-one <=> Campest-4-en-3-one. Campest-4-en-3-one + NADPH + H+ <=> 5alpha-Campestan-3-one + NADP+ (R07429, EC 1.3.1.22). Catalysed by steroid 5-alpha-reductase: 110620461.
  6-Deoxoteasterone <=> 6-Deoxocathasterone. 6-Deoxocathasterone + Oxygen <=> 6-Deoxoteasterone + H2O (R07448, EC 1.14.-.-). Catalysed by 3-epi-6-deoxocathasterone 23-monooxygenase: 110608590; 3-epi-6-deoxocathasterone 23-monooxygenase: 110626427.
  3-Dehydro-6-deoxoteasterone <=> 6-Deoxoteasterone. 6-Deoxoteasterone + [Reduced NADPH---hemoprotein reductase] + Oxygen <=> 3-Dehydro-6-deoxoteasterone + [Oxidized NADPH---hemoprotein reductase] + 2 H2O (R12965, EC 1.14.19.79). Catalysed by 3beta,22alpha-dihydroxysteroid 3-dehydrogenase: 110619393, 110624089, 122724866.
  1,4-beta-D-Mannan <=> D-Mannose. 1,4-beta-D-Mannan + (n-1) H2O <=> n D-Mannose (R01332, EC 3.2.1.78). Catalysed by mannan endo-1,4-beta-mannosidase: 110606807, 110607203, 110614980, 110619024, 110620003, 110630143.
  GDP-mannose <=> GDP-L-gulose (R07672, EC 5.1.3.18). Catalysed by GDP-D-mannose 3', 5'-epimerase: 110621205, 110623092.
  GDP-L-gulose <=> GDP-L-galactose (R07673, EC 5.1.3.-). Catalysed by GDP-D-mannose 3', 5'-epimerase: 110621205, 110623092.
  Ascorbate <=> Dehydroascorbate. Oxygen + 2 Ascorbate <=> 2 Dehydroascorbate + 2 H2O (R00068, EC 1.10.3.3). Catalysed by L-ascorbate oxidase: 110602716, 110602748, 110610314, 110611540, 110612449, 110626904.
  Ascorbate <=> Monodehydroascorbate. NAD+ + 2 Ascorbate <=> NADH + 2 Monodehydroascorbate + H+ (R00095, EC 1.6.5.4). Catalysed by monodehydroascorbate reductase (NADH): 110602725, 110621121, 110622740, 110629838.
  Ascorbate <=> Dehydroascorbate. Ascorbate + Hydrogen peroxide <=> Dehydroascorbate + 2 H2O (R00644, EC 1.11.1.11). Catalysed by L-ascorbate peroxidase: 110603739, 110606172, 110606939, 110606978, 110613836, 110618929, 110621319, 110626416, 110627151.
  Ascorbate <=> Dehydroascorbate. Dehydroascorbate + 2 Glutathione <=> Glutathione disulfide + Ascorbate (R01108, EC 1.8.5.1). Catalysed by glutathione dehydrogenase/transferase: 110601236, 110623873.
  Ascorbate <=> Monodehydroascorbate. 2 Ascorbate + Hydrogen peroxide <=> 2 Monodehydroascorbate + 2 H2O (R09540, EC 1.11.1.11). Catalysed by L-ascorbate peroxidase: 110603739, 110606172, 110606939, 110606978, 110613836, 110618929, 110621319, 110626416, 110627151.
  Formate <=> CO2. Formate + NAD+ <=> H+ + CO2 + NADH (R00519, EC 1.17.1.9). Catalysed by formate dehydrogenase: 110600871, 110605475.
  Oxalate <=> Oxalyl-CoA. ATP + Oxalate + CoA <=> AMP + Diphosphate + Oxalyl-CoA (R01558, EC 6.2.1.8). Catalysed by oxalate---CoA ligase: 110627757, 110630700.
  4-Guanidinobutanamide <=> 4-Guanidinobutanoate. 4-Guanidinobutanamide + H2O <=> 4-Guanidinobutanoate + Ammonia (R03180, EC 3.5.1.4). Catalysed by amidase: 110607593, 110608083, 110612608, 110612932, 110623157, 110626274.
  Indole <=> L-Tryptophan. L-Serine + Indole <=> L-Tryptophan + H2O (R00674, EC 4.2.1.20). Catalysed by tryptophan synthase alpha chain: 110614711, 110619508; tryptophan synthase beta chain: 110600768, 110603067, 110603068, 110611958; tryptophan synthase beta chain: 110610110.
  Pyridoxal phosphate <=> Pyridoxamine phosphate. Pyridoxamine phosphate + H2O + Oxygen <=> Pyridoxal phosphate + Ammonia + Hydrogen peroxide (R00277, EC 1.4.3.5). Catalysed by pyridoxamine 5'-phosphate oxidase: 110614773.
  Pyridoxamine phosphate <=> Pyridoxamine. ATP + Pyridoxamine <=> ADP + Pyridoxamine phosphate (R02493, EC 2.7.1.35). Catalysed by pyridoxine kinase: 110619635.
  Pyridoxamine phosphate <=> Pyridoxamine. Pyridoxamine + Orthophosphate <=> Pyridoxamine phosphate + H2O (R02494, EC 3.1.3.74). Catalysed by pyridoxal phosphate phosphatase PHOSPHO2: 110603050, 110611093, 110613151, 110625978.
  D-Gluconic acid <=> 6-Phospho-D-gluconate. ATP + D-Gluconic acid <=> ADP + 6-Phospho-D-gluconate (R01737, EC 2.7.1.12). Catalysed by gluconokinase: 110621376.
  O-Phospho-L-serine <=> L-Cysteine. O-Phospho-L-serine + Hydrogen sulfide <=> L-Cysteine + Orthophosphate (R07274, EC 2.5.1.47). Catalysed by cysteine synthase: 110601187, 110602566, 110620958, 110620959, 110621309, 110623001, 110623513, 110624564.
  N-Formyl-4-amino-5-aminomethyl-2-methylpyrimidine <=> 4-Amino-5-aminomethyl-2-methylpyrimidine. N-Formyl-4-amino-5-aminomethyl-2-methylpyrimidine + H2O <=> 4-Amino-5-aminomethyl-2-methylpyrimidine + Formate (R11313, EC 3.5.1.-). Catalysed by formylaminopyrimidine deformylase / aminopyrimidine aminohydrolase: 110612030.
  4-Amino-5-aminomethyl-2-methylpyrimidine <=> 4-Amino-5-hydroxymethyl-2-methylpyrimidine. 4-Amino-5-aminomethyl-2-methylpyrimidine + H2O <=> 4-Amino-5-hydroxymethyl-2-methylpyrimidine + Ammonia (R09993, EC 3.5.99.-). Catalysed by formylaminopyrimidine deformylase / aminopyrimidine aminohydrolase: 110612030; thiamine phosphate phosphatase / amino-HMP aminohydrolase: 110620070, 110620074, 110622599, 110630194.
  Androstenedione <=> 5alpha-Androstane-3,17-dione. 5alpha-Androstane-3,17-dione + NADP+ <=> Androstenedione + NADPH + H+ (R10242, EC 1.3.1.22). Catalysed by 3-oxo-5-alpha-steroid 4-dehydrogenase 3 / polyprenol reductase: 110613747.
  Estrone <=> Estradiol-17beta. Estradiol-17beta + NAD+ <=> Estrone + NADH + H+ (R02352, EC 1.1.1.62). Catalysed by 17beta-estradiol 17-dehydrogenase / very-long-chain 3-oxoacyl-CoA reductase: 110628343, 110628684, 110630372, 110630445.
  Estriol <=> 16alpha-Hydroxyestrone. Estriol + NAD+ <=> 16alpha-Hydroxyestrone + NADH + H+ (R04681, EC 1.1.1.62). Catalysed by 17beta-estradiol 17-dehydrogenase / very-long-chain 3-oxoacyl-CoA reductase: 110628343, 110628684, 110630372, 110630445.
  Estriol <=> 16alpha-Hydroxyestrone. Estriol + NADP+ <=> 16alpha-Hydroxyestrone + NADPH + H+ (R04682, EC 1.1.1.62). Catalysed by 17beta-estradiol 17-dehydrogenase / very-long-chain 3-oxoacyl-CoA reductase: 110628343, 110628684, 110630372, 110630445.
  Estrone <=> Estradiol-17beta. Estradiol-17beta + NADP+ <=> Estrone + NADPH + H+ (R02353, EC 1.1.1.62). Catalysed by 17beta-estradiol 17-dehydrogenase / very-long-chain 3-oxoacyl-CoA reductase: 110628343, 110628684, 110630372, 110630445.
  Thymidine <=> dTMP. ATP + Thymidine <=> ADP + dTMP (R01567, EC 2.7.1.21). Catalysed by thymidine kinase: 110607948, 110609164, 110610347, 110629176.
  dTMP <=> dTDP. dTDP + H2O <=> dTMP + Orthophosphate (R02092, EC 3.6.1.5). Catalysed by apyrase: 110603485, 110616353, 110626848; apyrase: 110621087, 110623614.
  dTDP <=> dTTP. dTTP + H2O <=> dTDP + Orthophosphate (R02095, EC 3.6.1.5). Catalysed by apyrase: 110603485, 110616353, 110626848; apyrase: 110621087, 110623614.
  dTTP <=> dTMP. dTTP + H2O <=> dTMP + Diphosphate (R11323, EC 3.6.1.9). Catalysed by ectonucleotide pyrophosphatase/phosphodiesterase family member 1/3: 110603394, 110610877.
  Thymidine <=> dTMP. dTMP + H2O <=> Thymidine + Orthophosphate (R01569, EC 3.1.3.5, 3.1.3.89). Catalysed by 5'/3'-nucleotidase: 110602188, 110610944, 110626959; 5'-deoxynucleotidase: 110618037, 110630785.
  8-Amino-7-oxononanoate <=> 7,8-Diaminononanoate. Spermidine + 8-Amino-7-oxononanoate <=> N-(3-Aminopropyl)-4-aminobutanal + 7,8-Diaminononanoate (R13517, EC 2.6.1.127). Catalysed by bifunctional dethiobiotin synthetase / spermidine---8-amino-7-oxononanoate transaminase: 110617283.
  7,8-Diaminononanoate <=> 8-Amino-7-(carboxyamino)nonanoate. 7,8-Diaminononanoate + CO2 <=> 8-Amino-7-(carboxyamino)nonanoate (R12933, EC 6.3.3.3). Catalysed by bifunctional dethiobiotin synthetase / spermidine---8-amino-7-oxononanoate transaminase: 110617283.
  Biotin <=> Biotinyl-5'-AMP. ATP + Biotin <=> Diphosphate + Biotinyl-5'-AMP (R01074, EC 6.3.4.10, 6.3.4.11, 6.3.4.15, 6.3.4.9). Catalysed by biotin---protein ligase: 110609471.
  Biotinyl-5'-AMP <=> Holo-[carboxylase]. Biotinyl-5'-AMP + Apo-[carboxylase] <=> AMP + Holo-[carboxylase] (R05145, EC 6.3.4.10, 6.3.4.11, 6.3.4.15, 6.3.4.9). Catalysed by biotin---protein ligase: 110609471.
  Allantoate <=> (S)-Ureidoglycine. Allantoate + H2O <=> (S)-Ureidoglycine + Ammonia + CO2 (R02423, EC 3.5.3.9). Catalysed by allantoate deiminase: 110604128.
  (S)-Ureidoglycine <=> (S)-Ureidoglycolate. (S)-Ureidoglycine + H2O <=> (S)-Ureidoglycolate + Ammonia (R05554, EC 3.5.3.26). Catalysed by (S)-ureidoglycine aminohydrolase: 110629761.
  (S)-Ureidoglycolate <=> Ammonia + Glyoxylate. (S)-Ureidoglycolate + H2O <=> Glyoxylate + 2 Ammonia + CO2 (R00469, EC 3.5.1.116). Catalysed by ureidoglycolate amidohydrolase: 110612063.
  Urea <=> HCO3-. Urea + 2 H2O <=> HCO3- + 2 Ammonia (R13420, EC 3.5.1.5). Catalysed by urease: 110630316.
  HCO3- <=> CO2. HCO3- + H+ <=> CO2 + H2O (R10092, EC 4.2.1.1). Catalysed by carbonic anhydrase: 110600001, 110602317, 110604482, 110605816, 110618405, 110625186, 110627451, 110629094; carbonic anhydrase: 110613635, 110620750, 110621908, 110622675, 110622678, 110623433, 110623555, 110623630, 110625712, 110627058, 122725059, 122725152.
  ADP-glucose <=> D-Glucose 1-phosphate. ADP-glucose + H2O <=> AMP + D-Glucose 1-phosphate (R00951, EC 3.6.1.21). Catalysed by ADP-sugar diphosphatase: 110617220.
  Starch <=> Dextrin. Starch <=> Dextrin + Maltose (R02112, EC 3.2.1.1, 3.2.1.2). Catalysed by alpha-amylase: 110603462, 110606781, 110608509, 110614271, 110615281, 110624883, 110628905; beta-amylase: 110601569, 110601855, 110601909, 110610007, 110611864, 110614410, 110615544, 110627940.
  Maltodextrin <=> Maltose. Maltodextrin + H2O <=> Maltose (R11262, EC 3.2.1.1, 3.2.1.2). Catalysed by alpha-amylase: 110603462, 110606781, 110608509, 110614271, 110615281, 110624883, 110628905; beta-amylase: 110601569, 110601855, 110601909, 110610007, 110611864, 110614410, 110615544, 110627940.
  Maltose <=> D-Glucose. Maltose + H2O <=> 2 D-Glucose (R00028, EC 3.2.1.20). Catalysed by alpha-glucosidase: 110603263, 110603680.
  Maltose <=> D-Glucose. Amylose + n D-Glucose <=> n Maltose (R05196, EC 2.4.1.25). Catalysed by 4-alpha-glucanotransferase: 110620872, 110628196.
  6-Pyruvoyltetrahydropterin <=> 6-Lactoyl-5,6,7,8-tetrahydropterin. 6-Lactoyl-5,6,7,8-tetrahydropterin + NADP+ <=> 6-Pyruvoyltetrahydropterin + NADPH + H+ (R04285, EC 1.1.1.184). Catalysed by carbonyl reductase 1: 110615156, 110616640.
  7,8-Dihydrobiopterin <=> Sepiapterin. 7,8-Dihydrobiopterin + NADP+ <=> Sepiapterin + NADPH + H+ (R02975, EC 1.1.1.184). Catalysed by carbonyl reductase 1: 110615156, 110616640.
  4a-Hydroxytetrahydrobiopterin <=> Dihydrobiopterin. 4a-Hydroxytetrahydrobiopterin <=> Dihydrobiopterin + H2O (R04734, EC 4.2.1.96). Catalysed by 4a-hydroxytetrahydrobiopterin dehydratase: 110601097, 110630865.
  O-Acetyl-L-serine <=> S-Sulfo-L-cysteine. O-Acetyl-L-serine + Thiosulfate <=> S-Sulfo-L-cysteine + Acetate (R03132, EC 2.5.1.144). Catalysed by S-sulfo-L-cysteine synthase (O-acetyl-L-serine-dependent): 110620804.
  Naringenin <=> Naringenin 7-O-beta-D-glucoside. Naringenin 7-O-beta-D-glucoside + H2O <=> Naringenin + beta-D-Glucose (R13081, EC 3.2.1.21). Catalysed by beta-glucosidase: 110614191, 110616465, 110620297, 110622477, 110624903, 110626576, 122722626; beta-glucosidase: 110600210, 110602151, 110603741, 110610589, 110612024.
  Apigenin <=> Luteolin. Apigenin + [Reduced NADPH---hemoprotein reductase] + Oxygen <=> Luteolin + [Oxidized NADPH---hemoprotein reductase] + H2O (R06537, EC 1.14.14.82). Catalysed by flavonoid 3'-monooxygenase: 110617654.
  Apigenin <=> Naringenin. Naringenin + [Reduced NADPH---hemoprotein reductase] + Oxygen <=> Apigenin + [Oxidized NADPH---hemoprotein reductase] + 2 H2O (R12278, EC 1.14.19.76). Catalysed by flavone synthase II: 110613186, 110625897.
  Tyramine <=> 4-Hydroxyphenylacetaldehyde. Tyramine + H2O + Oxygen <=> 4-Hydroxyphenylacetaldehyde + Ammonia + Hydrogen peroxide (R02382, EC 1.4.3.21). Catalysed by primary-amine oxidase: 110599894, 110601188, 110602601, 110609489, 110610728, 110617532, 110628686, 110628926.
  Very-long-chain acyl-CoA <=> Very-long-chain trans-2,3-dehydroacyl-CoA. Very-long-chain acyl-CoA + NADP+ <=> Very-long-chain trans-2,3-dehydroacyl-CoA + NADPH + H+ (R10828, EC 1.3.1.93). Catalysed by very-long-chain enoyl-CoA reductase: 110619378, 110624009.
  1,3-Diaminopropane <=> 3-Aminopropanal. 1,3-Diaminopropane + Oxygen + H2O <=> 3-Aminopropanal + Ammonia + Hydrogen peroxide (R03139, EC 1.4.3.21). Catalysed by primary-amine oxidase: 110599894, 110601188, 110602601, 110609489, 110610728, 110617532, 110628686, 110628926.
  (S)-4-Hydroxymandelonitrile <=> Dhurrin. Dhurrin + H2O <=> (S)-4-Hydroxymandelonitrile + beta-D-Glucose (R10035, EC 3.2.1.21). Catalysed by beta-glucosidase: 110599703, 110600255, 110601324, 110612559, 110615840, 110617721, 110626424, 110628887, 122724050, 122724065; beta-glucosidase: 110614191, 110616465, 110620297, 110622477, 110624903, 110626576, 122722626; beta-glucosidase: 110600210, 110602151, 110603741, 110610589, 110612024.
  Sphinganine <=> Sphinganine 1-phosphate. ATP + Sphinganine <=> ADP + Sphinganine 1-phosphate (R02976, EC 2.7.1.91). Catalysed by sphingosine kinase: 110604172.
  Sphinganine 1-phosphate <=> Ethanolamine phosphate. Sphinganine 1-phosphate <=> Ethanolamine phosphate + Hexadecanal (R02464, EC 4.1.2.27). Catalysed by sphinganine-1-phosphate aldolase: 110628453.
  Sphinganine <=> Dihydroceramide. Dihydroceramide + H2O <=> Fatty acid + Sphinganine (R06518, EC 3.5.1.23). Catalysed by dihydroceramidase: 110600781, 110610254; neutral ceramidase: 110609247, 110615099, 110617466.
  Dihydroceramide <=> Phytoceramide. Dihydroceramide + 2 Ferrocytochrome b5 + Oxygen + 2 H+ <=> Phytoceramide + 2 Ferricytochrome b5 + H2O (R06526, EC 1.14.18.5). Catalysed by sphinganine C4-monooxygenase: 110604036, 110605868, 110608482, 110616289.
  Sphinganine <=> Phytosphingosine. Sphinganine + 2 Ferrocytochrome b5 + Oxygen + 2 H+ <=> Phytosphingosine + 2 Ferricytochrome b5 + H2O (R06525, EC 1.14.18.5). Catalysed by sphinganine C4-monooxygenase: 110604036, 110605868, 110608482, 110616289.
  Phytosphingosine <=> Phytoceramide. Phytoceramide + H2O <=> Fatty acid + Phytosphingosine (R06528, EC 3.5.1.23). Catalysed by neutral ceramidase: 110609247, 110615099, 110617466.
  N-Acylsphingosine <=> Ceramide 1-phosphate. ATP + N-Acylsphingosine <=> ADP + Ceramide 1-phosphate (R01495, EC 2.7.1.138). Catalysed by ceramide kinase: 110616788.
  N-Acylsphingosine <=> Glucosylceramide. Glucosylceramide + H2O <=> D-Glucose + N-Acylsphingosine (R01498, EC 3.2.1.45). Catalysed by non-lysosomal glucosylceramidase: 110602457, 110609058, 110611264, 110624925.
  S-(Hydroxymethyl)glutathione <=> S-Formylglutathione. S-(Hydroxymethyl)glutathione + NAD+ <=> S-Formylglutathione + NADH + H+ (R06983, EC 1.1.1.284). Catalysed by S-(hydroxymethyl)glutathione dehydrogenase / alcohol dehydrogenase: 110606586, 110606896, 110620574, 110622636, 110627351, 110630252.
  S-Formylglutathione <=> Formate. S-Formylglutathione + H2O <=> Formate + Glutathione (R00527, EC 3.1.2.12). Catalysed by S-formylglutathione hydrolase: 110621189.
  (GlcNAc)2 (Man)5 (Asn)1 <=> (GlcNAc)3 (Man)5 (Asn)1. UDP-N-acetyl-D-glucosamine + G00012 <=> UDP + G00013 (R05983, EC 2.4.1.101). Catalysed by alpha-1,3-mannosyl-glycoprotein beta-1,2-N-acetylglucosaminyltransferase: 110626342.
  D-Galacturonate <=> 1-Phospho-alpha-D-galacturonate. ATP + D-Galacturonate <=> ADP + 1-Phospho-alpha-D-galacturonate (R01980, EC 2.7.1.44). Catalysed by galacturonokinase: 110602287.
  Molybdoenzyme molybdenum cofactor <=> Thio-molybdenum cofactor. Molybdoenzyme molybdenum cofactor + L-Cysteine + Reduced acceptor + H+ <=> Thio-molybdenum cofactor + L-Alanine + H2O + Acceptor (R11583, EC 2.8.1.9). Catalysed by molybdenum cofactor sulfurtransferase: 110617318.
  Dopamine <=> 3,4-Dihydroxyphenylacetaldehyde. Dopamine + H2O + Oxygen <=> 3,4-Dihydroxyphenylacetaldehyde + Ammonia + Hydrogen peroxide (R04300, EC 1.4.3.21). Catalysed by primary-amine oxidase: 110599894, 110601188, 110602601, 110609489, 110610728, 110617532, 110628686, 110628926.
  gamma-L-Glutamyl-L-cysteine <=> 5-Oxoproline + L-Cysteine (R02743, EC 4.3.2.9). Catalysed by gamma-glutamylcyclotransferase, plant: 110603046, 110606600.
